Transport, extracellular in an organism or community that the file does not name
Subsystem of SRR9220527.asm1 (Gibbons-Lab/2021_microbiome_course_data), a genome-scale metabolic model of an organism or community that the file does not name. It holds 51 reactions and 51 genes.
The model file names no subsystems; reactions are grouped by the subsystem or pathway that their identifiers have in BiGG, VMH, KEGG or MetaCyc, so a group may be only a fragment of its pathway.

- L Arabinitol [extracellular space] <=> L Arabinitol [cytosol]. L arabinitol transport via passive diffusion, no gene assigned.
- 4-Aminobutanoate [extracellular space] + H+ [extracellular space] => 4-Aminobutanoate [cytosol] + H+ [cytosol]. 4 aminobutyrate reversible transport in via proton symport, encoded by k141_20_282.
- Acetaldehyde [extracellular space] <=> Acetaldehyde [cytosol]. Acetaldehyde reversible transport, spontaneous (no gene).
- N-Acetyl-D-mannosamine [extracellular space] + Phosphoenolpyruvate [cytosol] => N-Acetyl-D-mannosamine 6-phosphate [cytosol] + Pyruvate [cytosol]. N-acetyl-D-mannosamine transport via PTS, encoded by k141_22_123 or (k141_33_145 and k141_33_146).
- N-Acetylneuraminate [extracellular space] + H+ [extracellular space] => N-Acetylneuraminate [cytosol] + H+ [cytosol]. N-acetylneuraminate proton symport, encoded by k141_20_49.
- L-Alanine [extracellular space] + H+ [extracellular space] => L-Alanine [cytosol] + H+ [cytosol]. L alanine reversible transport via proton symport, encoded by k141_22_18.
- L-Alanine [extracellular space] + Sodium [extracellular space] => L-Alanine [cytosol] + Sodium [cytosol]. Alanine-Sodium symporter, encoded by k141_22_18 or k141_48_10.
- L-Arginine [extracellular space] + H+ [extracellular space] => L-Arginine [cytosol] + H+ [cytosol]. L arganine reversible transport via proton symport, encoded by k141_48_10.
- L-Arginine [extracellular space] <=> L-Arginine [cytosol]. ARGtiDF, encoded by k141_48_10.
- D-Aspartate [cytosol] <=> D-Aspartate [extracellular space]. D-aspartate transport, extracellular, no gene assigned.
- Biotin [extracellular space] + H+ [extracellular space] => Biotin [cytosol] + H+ [cytosol]. Biotin uptake, encoded by k141_22_37.
- ATP [cytosol] + 2 Calcium [cytosol] + H2O [cytosol] => ADP [cytosol] + 2 Calcium [extracellular space] + H+ [extracellular space] + Phosphate [cytosol]. CAATPS, encoded by k141_30_63.
- Citrate [extracellular space] + H+ [extracellular space] => Citrate [cytosol] + H+ [cytosol]. Citrate reversible transport via symport, encoded by k141_19_115.
- Citrate [extracellular space] + Sodium [extracellular space] => Citrate [cytosol] + Sodium [cytosol]. Citrate transport via sodium symport, encoded by k141_19_115.
- CO2 [extracellular space] <=> CO2 [cytosol]. CO2 transporter via diffusion, spontaneous (no gene).
- L-Cysteine [extracellular space] + H+ [extracellular space] => L-Cysteine [cytosol] + H+ [cytosol]. L cysteine reversible transport via proton symport, encoded by k141_20_69.
- Cytidine [extracellular space] + Sodium [extracellular space] => Cytidine [cytosol] + Sodium [cytosol]. Cytidine transport in via sodium symport, encoded by k141_15_148.
- Deoxyadenosine [extracellular space] + H+ [extracellular space] => Deoxyadenosine [cytosol] + H+ [cytosol]. Deoxyadenosine transport in via proton symport, encoded by k141_15_148.
- Deoxycytidine [extracellular space] + H+ [extracellular space] => Deoxycytidine [cytosol] + H+ [cytosol]. Deoxycytidine transport in via proton symport, encoded by k141_15_148.
- Deoxyguanosine [extracellular space] + H+ [extracellular space] => Deoxyguanosine [cytosol] + H+ [cytosol]. Deoxyguanosine transport in via proton symport, encoded by k141_15_148.
- Deoxyinosine [extracellular space] + H+ [extracellular space] => Deoxyinosine [cytosol] + H+ [cytosol]. Deoxyinosine transport in via proton symport, encoded by k141_15_148.
- ATP [cytosol] + Deoxyribose [extracellular space] + H2O [cytosol] => ADP [cytosol] + Deoxyribose [cytosol] + H+ [cytosol] + Phosphate [cytosol]. Deoxyribose transport via ABC system, encoded by k141_20_162 or (k141_20_162 and k141_22_137).
- Deoxyuridine [extracellular space] + H+ [extracellular space] => Deoxyuridine [cytosol] + H+ [cytosol]. Deoxyuridine transport in via proton symport, encoded by k141_15_148.
- Fe2+ [extracellular space] => Fe2+ [cytosol]. Iron  II  transport, encoded by k141_15_70 or k141_20_117 or k141_20_118 or k141_25_95 or k141_33_45 or k141_47_22.
- N-Formimidoyl-L-glutamate [cytosol] <=> N-Formimidoyl-L-glutamate [extracellular space]. Transport of N-Formimidoyl-L-Glutamate, no gene assigned.
- Formate [cytosol] => Formate [extracellular space]. Formate transport via diffusion, encoded by k141_20_248.
- D-Fructose [extracellular space] + Phosphoenolpyruvate [cytosol] => D-Fructose 6-phosphate [cytosol] + Pyruvate [cytosol]. Fructose transport via PEP:Pyr PTS (f6p generating), encoded by k141_20_22 or (k141_19_154 and k141_20_102) or (k141_20_22 and k141_33_29) or (k141_20_225 and k141_42_71 and k141_42_72) or (k141_33_28 and k141_42_71 and k141_42_72) or (k141_33_29 and k141_33_31 and k141_42_71) or (k141_42_70 and k141_42_71 and k141_42_72).
- D-Glyceraldehyde [extracellular space] <=> D-Glyceraldehyde [cytosol]. Glyceraldehyde facilitated diffusion, encoded by k141_25_84.
- Glycerol [cytosol] <=> Glycerol [extracellular space]. Glycerol transport via channel, encoded by k141_22_45 or k141_25_84.
- Glycine [extracellular space] + H+ [extracellular space] => Glycine [cytosol] + H+ [cytosol]. Glycine reversible transport via proton symport, encoded by k141_22_18 or k141_48_32.
- Guanine [extracellular space] + H+ [extracellular space] => Guanine [cytosol] + H+ [cytosol]. Guanine reversible transport via proton symport, encoded by k141_25_67 or k141_33_186.
- H2O [extracellular space] <=> H2O [cytosol]. H2O transport via diffusion, encoded by k141_25_84 (can also be spontaneous).
- H+ [extracellular space] + Hypoxanthine [extracellular space] => H+ [cytosol] + Hypoxanthine [cytosol]. Hypoxanthine reversible transport via proton symport, encoded by k141_25_67 or k141_33_186.
- H+ [extracellular space] + Potassium [extracellular space] => H+ [cytosol] + Potassium [cytosol]. Potassium reversible transport  via proton symport, encoded by k141_19_82 or (k141_19_82 and k141_33_115) or (k141_20_179 and k141_33_115).
- L-Lysine [extracellular space] <=> L-Lysine [cytosol]. LYStiDF, encoded by k141_48_10.
- H+ [extracellular space] + Maltose [extracellular space] => H+ [cytosol] + Maltose [cytosol]. Maltose transport in via proton symport, encoded by k141_20_49.
- H+ [extracellular space] + D-Mannose [extracellular space] => H+ [cytosol] + D-Mannose [cytosol]. D mannose transport in via proton symport, encoded by k141_20_49.
- H+ [extracellular space] + Sodium [cytosol] => H+ [cytosol] + Sodium [extracellular space]. Sodium proton antiporter  HNA is 11, encoded by k141_15_201 or k141_20_280 or k141_30_100 or k141_50_46.
- Ammonium [extracellular space] <=> Ammonium [cytosol]. Ammonia reversible transport, encoded by k141_20_285 or k141_25_84.
- NMN [extracellular space] => NMN [cytosol]. NMN permease, no gene assigned.
- H+ [extracellular space] + L-Proline [extracellular space] => H+ [cytosol] + L-Proline [cytosol]. L proline reversible transport via proton symport, encoded by k141_22_18 or k141_25_127.
- H+ [extracellular space] + Spermidine [cytosol] => H+ [cytosol] + Spermidine [extracellular space]. Spermidine transport in via proton antiport, encoded by k141_27_12.
- H+ [extracellular space] + Succinate [extracellular space] => H+ [cytosol] + Succinate [cytosol]. Succinate transport via proton symport, encoded by k141_20_69.
- H+ [extracellular space] + Sucrose [extracellular space] => H+ [cytosol] + Sucrose [cytosol]. Sucrose transport in via proton symport, encoded by k141_20_49.
- Sodium [extracellular space] + Thymidine [extracellular space] => Sodium [cytosol] + Thymidine [cytosol]. Thymidine transport in via sodium symport, encoded by k141_15_148.
- Uracil [extracellular space] <=> Uracil [cytosol]. Uracil transport via facilated diffusion, encoded by k141_15_84.
- Urea [extracellular space] <=> Urea [cytosol]. Urea transport via facilitate diffusion, encoded by k141_25_84.
- H+ [extracellular space] + Uridine [extracellular space] => H+ [cytosol] + Uridine [cytosol]. Uridine transport in via proton symport, encoded by k141_15_148.
- D-Xylose [extracellular space] <=> D-Xylose [cytosol]. D xylose reversible transport, encoded by k141_48_40 or (k141_20_111 and k141_20_112 and k141_20_225 and k141_33_29).
- Ornithine [extracellular space] <=> Ornithine [cytosol]. Ornithine transport via diffusion, encoded by k141_48_10.
- Ornithine [cytosol] + Putrescine [extracellular space] <=> Ornithine [extracellular space] + Putrescine [cytosol]. Putrescine/ornithine antiporter, encoded by k141_15_63.

Genes: k141_20_282, k141_22_123, k141_33_145, k141_33_146, k141_20_49, k141_22_18, k141_48_10, k141_22_37, k141_30_63, k141_19_115, k141_20_69, k141_15_148, k141_20_162, k141_22_137, k141_15_70, k141_20_117, k141_20_118, k141_25_95, k141_33_45, k141_47_22, k141_20_248, k141_20_22, k141_19_154, k141_20_102, k141_33_29, k141_20_225, k141_42_71, k141_42_72, k141_33_28, k141_33_31, k141_42_70, k141_25_84, k141_22_45, k141_48_32, k141_25_67, k141_33_186, k141_19_82, k141_33_115, k141_20_179, k141_15_201, k141_20_280, k141_30_100, k141_50_46, k141_20_285, k141_25_127, k141_15_63, k141_27_12, k141_15_84, k141_48_40, k141_20_111, k141_20_112